One subsystem of Model Exported from COBRA Toolbox (emilpaulitz/PCM), a genome-scale metabolic model of an organism or community that the file does not name: 9 reactions and 3 genes.

1. pyridoxamine-5'-phosphate:oxygen oxidoreductase (deaminating), EC 1.4.3.5
   H2O, water + O2, oxygen + H+, proton + Pyridoxamine phosphate => Ammonia + Hydrogen peroxide + Pyridoxal phosphate  (chloroplast)
   Genes: At5g49970
   Rhea 15817, 15818; KEGG R00277; MetaNetX MNXR103355
   Note: Imported from aragem model, gpr from Uniprot

2. pyridoxal-5'-phosphate phosphohydrolase, EC 3.1.3.74
   H2O, water + Pyridoxal phosphate <=> Orthophosphate + 2 H+, proton + Pyridoxal  (chloroplast)
   Genes: At2g33255
   Rhea 20533, 20534; KEGG R00173; MetaNetX MNXR103368

3. pyridoxine:NADP+ 4-oxidoreductase, EC 1.1.1.65
   NADP+ + Pyridoxine <=> NADPH + H+, proton + Pyridoxal  (chloroplast)
   Genes: At5g53580
   Rhea 16129, 16130; KEGG R01708; MetaNetX MNXR103366
   Note: Imported from aragem model, gpr from Uniprot

4. ATP:pyridoxal 5'-phosphotransferase, EC 2.7.1.35
   Adenosine 5-triphosphate + H+, proton + Pyridoxal => Adenosine 5-diphosphate + Pyridoxal phosphate  (chloroplast)
   Rhea 10224, 10225; KEGG R00174; MetaNetX MNXR103361
   Note: Imported from aragem model, gpr from Uniprot

5. ATP:pyridoxine 5'-phosphotransferase, EC 2.7.1.35
   Adenosine 5-triphosphate + H+, proton + Pyridoxine => Adenosine 5-diphosphate + Pyridoxine phosphate  (chloroplast)
   Rhea 25108, 25109; KEGG R01909; MetaNetX MNXR103362
   Note: Imported from aragem model, gpr from Uniprot

6. pyridoxine 5'-phosphate:oxygen oxidoreductase, EC 1.4.3.5
   O2, oxygen + Pyridoxine phosphate => Hydrogen peroxide + Pyridoxal phosphate  (chloroplast)
   Genes: At5g49970
   Rhea 15149, 15150; KEGG R00278; MetaNetX MNXR102438
   Note: Imported from aragem model, gpr from Uniprot

7. pyridoxine-5'-phosphate phosphohydrolase, EC 3.1.3.74
   H2O, water + Pyridoxine phosphate => Orthophosphate + 2 H+, proton + Pyridoxine  (chloroplast)
   Rhea 25112, 25113; KEGG R01911; MetaNetX MNXR102440
   Note: Imported from aragem model, gpr from Uniprot

8. ATP:pyridoxal 5'-phosphotransferase, EC 2.7.1.35
   Adenosine 5-triphosphate + H+, proton + Pyridoxamine => Adenosine 5-diphosphate + Pyridoxamine phosphate  (chloroplast)
   Rhea 25104, 25105; KEGG R02493; MetaNetX MNXR103357
   Note: Imported from aragem model, gpr from Uniprot

9. pyridoxamine:oxygen oxidoreductase (deaminating), EC 1.4.3.5
   H2O, water + O2, oxygen + H+, proton + Pyridoxamine <=> Ammonia + Hydrogen peroxide + Pyridoxal  (chloroplast)
   Genes: At5g49970
   Rhea 30775, 30776; KEGG R01710; MetaNetX MNXR103367

Genes: At5g49970, At5g53580, At2g33255

Subsystem: Vitamin B6 metabolism